One subsystem of Lreuteri_530 (Lactobacillus_reuteri_MM41A_GEM), a genome-scale metabolic model of an organism that the file does not name: 5 reactions and 7 genes.
The model file names no subsystems; reactions are grouped by the subsystem or pathway that their identifiers have in BiGG, VMH, KEGG or MetaCyc, so a group may be only a fragment of its pathway.

1. acetyldiaminopimelate transaminase
   2-Oxoglutarate + H+ + N6-Acetyl-LL-2,6-diaminoheptanedioate ⇌ N-Acetyl-L-2-amino-6-oxopimelate + L-Glutamate  (cytosol)
   Genes: RLRE00624

2. aspartate transaminase
   2-Oxoglutarate + L-Cysteine ⇌ L-Glutamate + Mercaptopyruvate  (cytosol)
   Genes: RLRE00583

3. aspartate transaminase
   4-Hydroxy-L-glutamate + 2-Oxoglutarate ⇌ D-4-Hydroxy-2-oxoglutarate + L-Glutamate  (cytosol)
   Genes: RLRE00583

4. ornithine transacetylase, EC 2.3.1.35
   N2-Acetyl-L-ornithine + L-Glutamate ⇌ N-Acetyl-L-glutamate + L-Ornithine  (cytosol)
   Genes: LAR_RS01030 or LAR_RS09025

5. L-2-hydroxyisocaproate dehydrogenase
   4-Methyl-2-oxopentanoate + H+ + NADH ⇌ L-2-hydroxyisocaproate + NAD+  (cytosol)
   Genes: RLRE00966 or RLRE00183 or RLRE00434

Subsystem: Amino Acid Metabolism